Fructose and mannose metabolism in Clostridium botulinum A str Hall
Subsystem of AGORA2 Clostridium botulinum A str Hall, a genome-scale metabolic model of Clostridium botulinum A str Hall, version 2.01. It holds 8 reactions and 9 genes.

1. D-Fructose 1-Phosphate D-Glyceraldehyde-3-Phosphate-Lyase, EC 4.1.2.13
   D-Fructose 1-phosphate <-> Dihydroxyacetone phosphate + D-Glyceraldehyde  (cytosol)
   Genes: g.1489.peg.624

2. Triokinase, EC 2.7.1.28
   ATP + D-Glyceraldehyde -> ADP + Glyceraldehyde 3-phosphate + H+  (cytosol)
   Genes: g.1489.peg.1009

3. Fucokinase, EC 2.7.1.52
   ATP + L-fucose -> ADP + L-Fucose 1-phosphate + H+  (cytosol)
   Genes: g.1489.peg.525

4. Mannose-1-Phosphate Guanylyltransferase (GDP), EC 2.7.7.22
   GDP + H+ + D-Mannose 1-phosphate -> GDP-alpha-D-mannose(2-) + phosphate  (cytosol)
   Genes: ((g.1489.peg.633)) or ((g.1489.peg.633))

5. Phosphomannomutase, EC 5.4.2.8
   D-Mannose 1-phosphate <-> D-Mannose 6-phosphate  (cytosol)
   Genes: g.1489.peg.2797

6. Mannose-6-Phosphate Isomerase, EC 5.3.1.8
   D-Mannose 6-phosphate <-> D-Fructose 6-phosphate  (cytosol)
   Genes: g.1489.peg.1986 or g.1489.peg.2532

7. sorbitol-6-phosphate dehydrogenase, EC 1.1.1.140
   NAD+ + D-Sorbitol 6-phosphate <-> D-Fructose 6-phosphate + H+ + NADH  (cytosol)
   Genes: ((g.1489.peg.2584)) or ((g.1489.peg.2584))

8. xylose isomerase, EC 5.3.1.5
   D-glucose <-> D-Fructose  (cytosol)
   Genes: g.1489.peg.2374